One subsystem of AGORA2 Streptococcus pneumoniae GA44378, a genome-scale metabolic model of Streptococcus pneumoniae GA44378, version 2.01: 92 reactions and 3 genes.

1. 10-methyl-undecanoyl-ACPmalonyl-[acyl-carrier-protein] C-acyltransferase (decarboxylating), EC 2.3.1.41
   10-methyl-undecanoyl-ACP + proton + Malonyl-[acyl-carrier protein] => 12-methyl-3-oxo-tridecanoyl-ACP + acyl carrier protein + Carbon dioxide  (cytosol)
   Genes: SPAR82_RS05200 and SPAR82_RS05225

2. 12-methyl-3-oxo-tridecanoyl-ACPNADP+ oxidoreductase, EC 1.1.1.100
   12-methyl-3-oxo-tridecanoyl-ACP + proton + Nicotinamide adenine dinucleotide phosphate - reduced <=> 12-methyl-3-hydroxy-tridecanoyl-ACP + Nicotinamide adenine dinucleotide phosphate  (cytosol)
   Genes: SPAR82_RS05220

3. 12-methyl-tridecanoyl-ACPmalonyl-[acyl-carrier-protein] C-acyltransferase (decarboxylating), EC 2.3.1.41
   12-methyl-tridecanoyl-ACP + proton + Malonyl-[acyl-carrier protein] => 14-methyl-3-oxo-pentadecanoyl-ACP + acyl carrier protein + Carbon dioxide  (cytosol)
   Genes: SPAR82_RS05225 and SPAR82_RS05200

4. 14-methyl-3-oxo-pentadecanoyl-ACPNADP+ oxidoreductase, EC 1.1.1.100
   14-methyl-3-oxo-pentadecanoyl-ACP + proton + Nicotinamide adenine dinucleotide phosphate - reduced <=> 14-methyl-3-hydroxy-pentadecanoyl-ACP + Nicotinamide adenine dinucleotide phosphate  (cytosol)
   Genes: SPAR82_RS05220

5. 2-methylpropionyl-ACPmalonyl-[acyl-carrier-protein] C-acyltransferase (decarboxylating), EC 2.3.1.41
   2-methylpropionyl-ACP,isobutyryl-ACP + proton + Malonyl-[acyl-carrier protein] => 4-methyl-3-oxo-pentanoyl-ACP + acyl carrier protein + Carbon dioxide  (cytosol)
   Genes: SPAR82_RS05200 and SPAR82_RS05225

6. 4-methyl-3-oxo-pentanoyl-ACPNADP+ oxidoreductase, EC 1.1.1.100
   4-methyl-3-oxo-pentanoyl-ACP + proton + Nicotinamide adenine dinucleotide phosphate - reduced <=> 4-methyl-3-hydroxy-pentanoyl-ACP + Nicotinamide adenine dinucleotide phosphate  (cytosol)
   Genes: SPAR82_RS05220

7. 3-methylbutanoyl-ACPmalonyl-[acyl-carrier-protein] C-acyltransferase (decarboxylating), EC 2.3.1.41
   3-methylbutanoyl-ACP,isovaleryl-ACP + proton + Malonyl-[acyl-carrier protein] => 5-methyl-3-oxo-hexanoyl-ACP + acyl carrier protein + Carbon dioxide  (cytosol)
   Genes: SPAR82_RS05200 and SPAR82_RS05225

8. 5-methyl-3-oxo-hexanoyl-ACPNADP+ oxidoreductase, EC 1.1.1.100
   5-methyl-3-oxo-hexanoyl-ACP + proton + Nicotinamide adenine dinucleotide phosphate - reduced <=> 5-methyl-3-hydroxy-hexanoyl-ACP + Nicotinamide adenine dinucleotide phosphate  (cytosol)
   Genes: SPAR82_RS05220

9. 5-methyl-3-hydroxy-hexanoyl-ACP hydro-lyase, EC 4.2.1.59
   5-methyl-3-hydroxy-hexanoyl-ACP => 5-methyl-trans-hex-2-enoyl-ACP + Water  (cytosol)

10. 5mthex2eACP[c][e]:nad[c]P+ oxidoreductase (A-specific), EC 1.3.1.10
   5-methyl-trans-hex-2-enoyl-ACP + proton + Nicotinamide adenine dinucleotide phosphate - reduced => 5-methyl-hexanoyl-ACP + Nicotinamide adenine dinucleotide phosphate  (cytosol)

11. 5-methyl-hexanoyl-ACPmalonyl-[acyl-carrier-protein] C-acyltransferase (decarboxylating), EC 2.3.1.41
   5-methyl-hexanoyl-ACP + proton + Malonyl-[acyl-carrier protein] => 7-methyl-3-oxo-octanoyl-ACP + acyl carrier protein + Carbon dioxide  (cytosol)
   Genes: SPAR82_RS05200 and SPAR82_RS05225

12. 7-methyl-3-oxo-octanoyl-ACPNADP+ oxidoreductase, EC 1.1.1.100
   7-methyl-3-oxo-octanoyl-ACP + proton + Nicotinamide adenine dinucleotide phosphate - reduced <=> 7-methyl-3-hydroxy-octanoyl-ACP + Nicotinamide adenine dinucleotide phosphate  (cytosol)
   Genes: SPAR82_RS05220

13. 7-methyl-3-hydroxy-octanoyl-ACP hydro-lyase, EC 4.2.1.59
   7-methyl-3-hydroxy-octanoyl-ACP => 7-methyl-trans-oct-2-enoyl-ACP + Water  (cytosol)

14. 7mtoct2eACP[c][e]:nad[c]P+ oxidoreductase (A-specific), EC 1.3.1.10
   7-methyl-trans-oct-2-enoyl-ACP + proton + Nicotinamide adenine dinucleotide phosphate - reduced => 7-methyl-octanoyl-ACP + Nicotinamide adenine dinucleotide phosphate  (cytosol)

15. 7-methyl-octanoyl-ACPmalonyl-[acyl-carrier-protein] C-acyltransferase (decarboxylating), EC 2.3.1.41
   7-methyl-octanoyl-ACP + proton + Malonyl-[acyl-carrier protein] => 9-methyl-3-oxo-decanoyl-ACP + acyl carrier protein + Carbon dioxide  (cytosol)
   Genes: SPAR82_RS05200 and SPAR82_RS05225

16. 9-methyl-3-oxo-decanoyl-ACPNADP+ oxidoreductase, EC 1.1.1.100
   9-methyl-3-oxo-decanoyl-ACP + proton + Nicotinamide adenine dinucleotide phosphate - reduced <=> 9-methyl-3-hydroxy-decanoyl-ACP + Nicotinamide adenine dinucleotide phosphate  (cytosol)
   Genes: SPAR82_RS05220

17. 9-methyl-3-hydroxy-decanoyl-ACP hydro-lyase, EC 4.2.1.59
   9-methyl-3-hydroxy-decanoyl-ACP => 9-methyl-trans-dec-2-enoyl-ACP + Water  (cytosol)

18. 9-methyl-trans-dec-2-enoyl-ACPNAD+ oxidoreductase (A-specific), EC 1.3.1.9
   9-methyl-trans-dec-2-enoyl-ACP + proton + Nicotinamide adenine dinucleotide - reduced => 9-methyl-decanoyl-ACP + Nicotinamide adenine dinucleotide  (cytosol)

19. 9-methyl-decanoyl-ACPmalonyl-[acyl-carrier-protein] C-acyltransferase (decarboxylating), EC 2.3.1.41
   9-methyl-decanoyl-ACP + proton + Malonyl-[acyl-carrier protein] => 11-methyl-3-oxo-dodecanoyl-ACP + acyl carrier protein + Carbon dioxide  (cytosol)
   Genes: SPAR82_RS05200 and SPAR82_RS05225

20. 11-methyl-3-oxo-dodecanoyl-ACPNADP+ oxidoreductase, EC 1.1.1.100
   11-methyl-3-oxo-dodecanoyl-ACP + proton + Nicotinamide adenine dinucleotide phosphate - reduced <=> 11-methyl-3-hydroxy-dodecanoyl-ACP + Nicotinamide adenine dinucleotide phosphate  (cytosol)
   Genes: SPAR82_RS05220

21. 11-methyl-3-hydroxy-dodecanoyl-ACP hydro-lyase, EC 4.2.1.59
   11-methyl-3-hydroxy-dodecanoyl-ACP => 11-methyl-trans-dodec-2-enoyl-ACP + Water  (cytosol)

22. 11-methyl-trans-dodec-2-enoyl-ACPNAD+ oxidoreductase (A-specific), EC 1.3.1.9
   11-methyl-trans-dodec-2-enoyl-ACP + proton + Nicotinamide adenine dinucleotide - reduced => 11-methyl-dodecanoyl-ACP + Nicotinamide adenine dinucleotide  (cytosol)

23. 11-methyl-dodecanoyl-ACPmalonyl-[acyl-carrier-protein] C-acyltransferase (decarboxylating), EC 2.3.1.41
   11-methyl-dodecanoyl-ACP + proton + Malonyl-[acyl-carrier protein] => 13-methyl-3-oxo-tetra-decanoyl-ACP + acyl carrier protein + Carbon dioxide  (cytosol)
   Genes: SPAR82_RS05200 and SPAR82_RS05225

24. 13-methyl-3-oxo-tetra-decanoyl-ACPNADP+ oxidoreductase, EC 1.1.1.100
   13-methyl-3-oxo-tetra-decanoyl-ACP + proton + Nicotinamide adenine dinucleotide phosphate - reduced <=> 13-methyl-3-hydroxy-tetra-decanoyl-ACP + Nicotinamide adenine dinucleotide phosphate  (cytosol)
   Genes: SPAR82_RS05220

25. 13-methyl-3-hydroxy-tetra-decanoyl-ACP hydro-lyase, EC 4.2.1.59
   13-methyl-3-hydroxy-tetra-decanoyl-ACP => 13-methyl-trans-tetra-dec-2-enoyl-ACP + Water  (cytosol)

26. 13-methyl-trans-tetra-dec-2-enoyl-ACPNAD+ oxidoreductase (A-specific), EC 1.3.1.9
   13-methyl-trans-tetra-dec-2-enoyl-ACP + proton + Nicotinamide adenine dinucleotide - reduced => 13-methyl-tetra-decanoyl-ACP + Nicotinamide adenine dinucleotide  (cytosol)

27. 13-methyl-tetra-decanoyl-ACPmalonyl-[acyl-carrier-protein] C-acyltransferase (decarboxylating), EC 2.3.1.41
   13-methyl-tetra-decanoyl-ACP + proton + Malonyl-[acyl-carrier protein] => 15-methyl-3-oxo-hexa-decanoyl-ACP + acyl carrier protein + Carbon dioxide  (cytosol)
   Genes: SPAR82_RS05200 and SPAR82_RS05225

28. 15-methyl-3-oxo-hexa-decanoyl-ACPNADP+ oxidoreductase, EC 1.1.1.100
   15-methyl-3-oxo-hexa-decanoyl-ACP + proton + Nicotinamide adenine dinucleotide phosphate - reduced <=> 15-methyl-3-hydroxy-hexa-decanoyl-ACP + Nicotinamide adenine dinucleotide phosphate  (cytosol)
   Genes: SPAR82_RS05220

29. 15-methyl-3-hydroxy-hexa-decanoyl-ACP hydro-lyase, EC 4.2.1.59
   15-methyl-3-hydroxy-hexa-decanoyl-ACP => 15-methyl-trans-hexa-dec-2-enoyl-ACP + Water  (cytosol)

30. 15mtpalm2eACP[c][e]:nad[c]P+ oxidoreductase (A-specific), EC 1.3.1.10
   15-methyl-trans-hexa-dec-2-enoyl-ACP + proton + Nicotinamide adenine dinucleotide phosphate - reduced => 15-methyl-hexa-decanoyl-ACP + Nicotinamide adenine dinucleotide phosphate  (cytosol)

31. 4-methyl-3-oxo-hexanoyl-ACPmalonyl-[acyl-carrier-protein] C-acyltransferase (decarboxylating), EC 2.3.1.41
   2-methylbutanoyl-ACP,2-methylbutyryl-ACP + proton + Malonyl-[acyl-carrier protein] => 4-methyl-3-oxo-hexanoyl-ACP + acyl carrier protein + Carbon dioxide  (cytosol)
   Genes: SPAR82_RS05225 and SPAR82_RS05200

32. 4-methyl-3-oxo-hexanoyl-ACPNADP+ oxidoreductase, EC 1.1.1.100
   4-methyl-3-oxo-hexanoyl-ACP + proton + Nicotinamide adenine dinucleotide phosphate - reduced <=> 4-methyl-3-hydroxy-hexanoyl-ACP + Nicotinamide adenine dinucleotide phosphate  (cytosol)
   Genes: SPAR82_RS05220

33. 4-methyl-3-hydroxy-hexanoyl-ACP hydro-lyase, EC 4.2.1.59
   4-methyl-3-hydroxy-hexanoyl-ACP => 4-methyl-trans-hex-2-enoyl-ACP + Water  (cytosol)

34. 4mthex2eACP[c][e]:nad[c]P+ oxidoreductase (A-specific), EC 1.3.1.10
   4-methyl-trans-hex-2-enoyl-ACP + proton + Nicotinamide adenine dinucleotide phosphate - reduced => 4-methyl-hexanoyl-ACP + Nicotinamide adenine dinucleotide phosphate  (cytosol)

35. 4-methyl-hexanoyl-ACPmalonyl-[acyl-carrier-protein] C-acyltransferase (decarboxylating), EC 2.3.1.41
   4-methyl-hexanoyl-ACP + proton + Malonyl-[acyl-carrier protein] => 6-methyl-3-oxo-octanoyl-ACP + acyl carrier protein + Carbon dioxide  (cytosol)
   Genes: SPAR82_RS05200 and SPAR82_RS05225

36. 6-methyl-3-oxo-octanoyl-ACPNADP+ oxidoreductase, EC 1.1.1.100
   6-methyl-3-oxo-octanoyl-ACP + proton + Nicotinamide adenine dinucleotide phosphate - reduced <=> 6-methyl-3-hydroxy-octanoyl-ACP + Nicotinamide adenine dinucleotide phosphate  (cytosol)
   Genes: SPAR82_RS05220

37. 6-methyl-3-hydroxy-octanoyl-ACP hydro-lyase, EC 4.2.1.59
   6-methyl-3-hydroxy-octanoyl-ACP => 6-methyl-trans-oct-2-enoyl-ACP + Water  (cytosol)

38. 6-methyl-trans-oct-2-enoyl-ACPNAD+ oxidoreductase (A-specific), EC 1.3.1.9
   6-methyl-trans-oct-2-enoyl-ACP + proton + Nicotinamide adenine dinucleotide - reduced => 6-methyl-octanoyl-ACP + Nicotinamide adenine dinucleotide  (cytosol)

39. 6-methyl-octanoyl-ACPmalonyl-[acyl-carrier-protein] C-acyltransferase (decarboxylating), EC 2.3.1.41
   6-methyl-octanoyl-ACP + proton + Malonyl-[acyl-carrier protein] => 8-methyl-3-oxo-decanoyl-ACP + acyl carrier protein + Carbon dioxide  (cytosol)
   Genes: SPAR82_RS05225 and SPAR82_RS05200

40. 8-methyl-3-oxo-decanoyl-ACPNADP+ oxidoreductase, EC 1.1.1.100
   8-methyl-3-oxo-decanoyl-ACP + proton + Nicotinamide adenine dinucleotide phosphate - reduced <=> 8-methyl-3-hydroxy-decanoyl-ACP + Nicotinamide adenine dinucleotide phosphate  (cytosol)
   Genes: SPAR82_RS05220

41. 8-methyl-3-hydroxy-decanoyl-ACP hydro-lyase, EC 4.2.1.59
   8-methyl-3-hydroxy-decanoyl-ACP => 8-methyl-trans-dec-2-enoyl-ACP + Water  (cytosol)

42. 8-methyl-trans-dec-2-enoyl-ACPNAD+ oxidoreductase (A-specific), EC 1.3.1.9
   8-methyl-trans-dec-2-enoyl-ACP + proton + Nicotinamide adenine dinucleotide - reduced => 8-methyl-decanoyl-ACP + Nicotinamide adenine dinucleotide  (cytosol)

43. 8-methyl-decanoyl-ACPmalonyl-[acyl-carrier-protein] C-acyltransferase (decarboxylating), EC 2.3.1.41
   8-methyl-decanoyl-ACP + proton + Malonyl-[acyl-carrier protein] => 10-methyl-3-oxo-dodecanoyl-ACP + acyl carrier protein + Carbon dioxide  (cytosol)
   Genes: SPAR82_RS05200 and SPAR82_RS05225

44. 10-methyl-3-oxo-dodecanoyl-ACPNADP+ oxidoreductase, EC 1.1.1.100
   10-methyl-3-oxo-dodecanoyl-ACP + proton + Nicotinamide adenine dinucleotide phosphate - reduced <=> 10-methyl-3-hydroxy-dodecanoyl-ACP + Nicotinamide adenine dinucleotide phosphate  (cytosol)
   Genes: SPAR82_RS05220

45. 10-methyl-3-hydroxy-dodecanoyl-ACP hydro-lyase, EC 4.2.1.59
   10-methyl-3-hydroxy-dodecanoyl-ACP => 10-methyl-trans-dodec-2-enoyl-ACP + Water  (cytosol)

46. 10mtddec2eACP[c][e]:nad[c]P+ oxidoreductase (A-specific), EC 1.3.1.10
   10-methyl-trans-dodec-2-enoyl-ACP + proton + Nicotinamide adenine dinucleotide phosphate - reduced => 10-methyl-dodecanoyl-ACP + Nicotinamide adenine dinucleotide phosphate  (cytosol)

47. 10-methyl-dodecanoyl-ACPmalonyl-[acyl-carrier-protein] C-acyltransferase (decarboxylating), EC 2.3.1.41
   10-methyl-dodecanoyl-ACP + proton + Malonyl-[acyl-carrier protein] => 12-methyl-3-oxo-tetra-decanoyl-ACP + acyl carrier protein + Carbon dioxide  (cytosol)
   Genes: SPAR82_RS05200 and SPAR82_RS05225

48. 12-methyl-3-oxo-tetra-decanoyl-ACPNADP+ oxidoreductase, EC 1.1.1.100
   12-methyl-3-oxo-tetra-decanoyl-ACP + proton + Nicotinamide adenine dinucleotide phosphate - reduced <=> 12-methyl-3-hydroxy-tetra-decanoyl-ACP + Nicotinamide adenine dinucleotide phosphate  (cytosol)
   Genes: SPAR82_RS05220

49. 12-methyl-3-hydroxy-tetra-decanoyl-ACP hydro-lyase, EC 4.2.1.59
   12-methyl-3-hydroxy-tetra-decanoyl-ACP => 12-methyl-trans-tetra-dec-2-enoyl-ACP + Water  (cytosol)

50. 12-methyl-trans-tetra-dec-2-enoyl-ACPNAD+ oxidoreductase (A-specific), EC 1.3.1.9
   12-methyl-trans-tetra-dec-2-enoyl-ACP + proton + Nicotinamide adenine dinucleotide - reduced => 12-methyl-tetra-decanoyl-ACP + Nicotinamide adenine dinucleotide  (cytosol)

51. 12-methyl-tetra-decanoyl-ACPmalonyl-[acyl-carrier-protein] C-acyltransferase (decarboxylating), EC 2.3.1.41
   12-methyl-tetra-decanoyl-ACP + proton + Malonyl-[acyl-carrier protein] => 14-methyl-3-oxo-hexa-decanoyl-ACP + acyl carrier protein + Carbon dioxide  (cytosol)
   Genes: SPAR82_RS05225 and SPAR82_RS05200

52. 14-methyl-3-oxo-hexa-decanoyl-ACPNADP+ oxidoreductase, EC 1.1.1.100
   14-methyl-3-oxo-hexa-decanoyl-ACP + proton + Nicotinamide adenine dinucleotide phosphate - reduced <=> 14-methyl-3-hydroxy-hexa-decanoyl-ACP + Nicotinamide adenine dinucleotide phosphate  (cytosol)
   Genes: SPAR82_RS05220

53. 14-methyl-3-hydroxy-hexa-decanoyl-ACP hydro-lyase, EC 4.2.1.59
   14-methyl-3-hydroxy-hexa-decanoyl-ACP => 14-methyl-trans-hexa-dec-2-enoyl-ACP + Water  (cytosol)

54. 14mtpalm2eACP[c][e]:nad[c]P+ oxidoreductase (A-specific), EC 1.3.1.10
   14-methyl-trans-hexa-dec-2-enoyl-ACP + proton + Nicotinamide adenine dinucleotide phosphate - reduced => 14-methyl-hexa-decanoyl-ACP + Nicotinamide adenine dinucleotide phosphate  (cytosol)

55. 4-methyl-pentanoyl-ACPmalonyl-[acyl-carrier-protein] C-acyltransferase (decarboxylating), EC 2.3.1.41
   4-methyl-pentanoyl-ACP + proton + Malonyl-[acyl-carrier protein] => 6-methyl-3-oxo-heptanoyl-ACP + acyl carrier protein + Carbon dioxide  (cytosol)
   Genes: SPAR82_RS05225 and SPAR82_RS05200

56. 6-methyl-3-oxo-heptanoyl-ACPNADP+ oxidoreductase, EC 1.1.1.100
   6-methyl-3-oxo-heptanoyl-ACP + proton + Nicotinamide adenine dinucleotide phosphate - reduced <=> 6-methyl-3-hydroxy-heptanoyl-ACP + Nicotinamide adenine dinucleotide phosphate  (cytosol)
   Genes: SPAR82_RS05220

57. 6-methyl-heptanoyl-ACPmalonyl-[acyl-carrier-protein] C-acyltransferase (decarboxylating), EC 2.3.1.41
   6-methyl-heptanoyl-ACP + proton + Malonyl-[acyl-carrier protein] => 8-methyl-3-oxo-nonanoyl-ACP + acyl carrier protein + Carbon dioxide  (cytosol)
   Genes: SPAR82_RS05225 and SPAR82_RS05200

58. 8-methyl-3-oxo-nonanoyl-ACPNADP+ oxidoreductase, EC 1.1.1.100
   8-methyl-3-oxo-nonanoyl-ACP + proton + Nicotinamide adenine dinucleotide phosphate - reduced <=> 8-methyl-3-hydroxy-nonanoyl-ACP + Nicotinamide adenine dinucleotide phosphate  (cytosol)
   Genes: SPAR82_RS05220

59. 8-methyl-nonanoyl-ACPmalonyl-[acyl-carrier-protein] C-acyltransferase (decarboxylating), EC 2.3.1.41
   8-methyl-nonanoyl-ACP + proton + Malonyl-[acyl-carrier protein] => 10-methyl-3-oxo-undecanoyl-ACP + acyl carrier protein + Carbon dioxide  (cytosol)
   Genes: SPAR82_RS05200 and SPAR82_RS05225

60. 10-methyl-3-oxo-undecanoyl-ACPNADP+ oxidoreductase, EC 1.1.1.100
   10-methyl-3-oxo-undecanoyl-ACP + proton + Nicotinamide adenine dinucleotide phosphate - reduced <=> 10-methyl-3-hydroxy-undecanoyl-ACP + Nicotinamide adenine dinucleotide phosphate  (cytosol)
   Genes: SPAR82_RS05220

61. beta-ketoacyl-ACP synthase, EC 2.3.1.41
   Acetyl-ACP + proton + Malonyl-[acyl-carrier protein] => acyl carrier protein + Acetoacetyl-ACP + Carbon dioxide  (cytosol)
   Genes: SPAR82_RS05225 and SPAR82_RS05200

62. 3-oxoacyl-[acyl-carrier-protein] reductase (n-C4:0), EC 1.1.1.100
   Acetoacetyl-ACP + proton + Nicotinamide adenine dinucleotide phosphate - reduced <=> (3R)-3-Hydroxyacyl-[acyl-carrier protein] + Nicotinamide adenine dinucleotide phosphate  (cytosol)
   Genes: SPAR82_RS05220

63. 3-hydroxyacyl-[acyl-carrier-protein] dehydratase (n-C4:0), EC 4.2.1.59
   (3R)-3-Hydroxyacyl-[acyl-carrier protein] => But-2-enoyl-[acyl-carrier protein] + Water  (cytosol)

64. enoyl-[acyl-carrier-protein] reductase (NADH) (n-C4:0), EC 1.3.1.9
   But-2-enoyl-[acyl-carrier protein] + proton + Nicotinamide adenine dinucleotide - reduced => Butyryl-ACP (n-C4:0ACP) + Nicotinamide adenine dinucleotide  (cytosol)

65. 3-oxoacyl-[acyl-carrier-protein] synthase (n-C6:0), EC 2.3.1.41
   Butyryl-ACP (n-C4:0ACP) + proton + Malonyl-[acyl-carrier protein] => 3-Oxohexanoyl-[acyl-carrier protein] + acyl carrier protein + Carbon dioxide  (cytosol)
   Genes: SPAR82_RS05225 and SPAR82_RS05200

66. 3-oxoacyl-[acyl-carrier-protein] reductase (n-C6:0), EC 1.1.1.100
   3-Oxohexanoyl-[acyl-carrier protein] + proton + Nicotinamide adenine dinucleotide phosphate - reduced <=> (R)-3-Hydroxyhexanoyl-[acyl-carrier protein] + Nicotinamide adenine dinucleotide phosphate  (cytosol)
   Genes: SPAR82_RS05220

67. 3-hydroxyacyl-[acyl-carrier-protein] dehydratase (n-C6:0), EC 4.2.1.59
   (R)-3-Hydroxyhexanoyl-[acyl-carrier protein] => Water + trans-Hex-2-enoyl-[acyl-carrier protein]  (cytosol)

68. enoyl-[acyl-carrier-protein] reductase (NADH) (n-C6:0), EC 1.3.1.9
   proton + Nicotinamide adenine dinucleotide - reduced + trans-Hex-2-enoyl-[acyl-carrier protein] => Hexanoyl-ACP (n-C6:0ACP) + Nicotinamide adenine dinucleotide  (cytosol)

69. 3-oxoacyl-[acyl-carrier-protein] synthase (n-C8:0), EC 2.3.1.41
   proton + Hexanoyl-ACP (n-C6:0ACP) + Malonyl-[acyl-carrier protein] => 3-Oxooctanoyl-[acyl-carrier protein] + acyl carrier protein + Carbon dioxide  (cytosol)
   Genes: SPAR82_RS05225 and SPAR82_RS05200

70. 3-oxoacyl-[acyl-carrier-protein] reductase (n-C8:0), EC 1.1.1.100
   3-Oxooctanoyl-[acyl-carrier protein] + proton + Nicotinamide adenine dinucleotide phosphate - reduced <=> (R)-3-Hydroxyoctanoyl-[acyl-carrier protein] + Nicotinamide adenine dinucleotide phosphate  (cytosol)
   Genes: SPAR82_RS05220

71. 3-hydroxyacyl-[acyl-carrier-protein] dehydratase (n-C8:0), EC 4.2.1.59
   (R)-3-Hydroxyoctanoyl-[acyl-carrier protein] => Water + trans-Oct-2-enoyl-[acyl-carrier protein]  (cytosol)

72. enoyl-[acyl-carrier-protein] reductase (NADH) (n-C8:0), EC 1.3.1.9
   proton + Nicotinamide adenine dinucleotide - reduced + trans-Oct-2-enoyl-[acyl-carrier protein] => Nicotinamide adenine dinucleotide + Octanoyl-ACP (n-C8:0ACP)  (cytosol)

73. 3-oxoacyl-[acyl-carrier-protein] synthase (n-C10:0), EC 2.3.1.41
   proton + Malonyl-[acyl-carrier protein] + Octanoyl-ACP (n-C8:0ACP) => 3-Oxodecanoyl-[acyl-carrier protein] + acyl carrier protein + Carbon dioxide  (cytosol)
   Genes: SPAR82_RS05225 and SPAR82_RS05200

74. 3-oxoacyl-[acyl-carrier-protein] reductase (n-C10:0), EC 1.1.1.100
   3-Oxodecanoyl-[acyl-carrier protein] + proton + Nicotinamide adenine dinucleotide phosphate - reduced <=> (R)-3-Hydroxydecanoyl-[acyl-carrier protein] + Nicotinamide adenine dinucleotide phosphate  (cytosol)
   Genes: SPAR82_RS05220

75. 3-hydroxyacyl-[acyl-carrier-protein] dehydratase (n-C10:0), EC 4.2.1.59
   (R)-3-Hydroxydecanoyl-[acyl-carrier protein] => Water + trans-Dec-2-enoyl-[acyl-carrier protein]  (cytosol)

76. enoyl-[acyl-carrier-protein] reductase (NADH) (n-C10:0), EC 1.3.1.9
   proton + Nicotinamide adenine dinucleotide - reduced + trans-Dec-2-enoyl-[acyl-carrier protein] => Decanoyl-ACP (n-C10:0ACP) + Nicotinamide adenine dinucleotide  (cytosol)

77. 3-oxoacyl-[acyl-carrier-protein] synthase (n-C12:0), EC 2.3.1.41
   Decanoyl-ACP (n-C10:0ACP) + proton + Malonyl-[acyl-carrier protein] => 3-Oxododecanoyl-[acyl-carrier protein] + acyl carrier protein + Carbon dioxide  (cytosol)
   Genes: SPAR82_RS05225 and SPAR82_RS05200

78. 3-oxoacyl-[acyl-carrier-protein] reductase (n-C12:0), EC 1.1.1.100
   3-Oxododecanoyl-[acyl-carrier protein] + proton + Nicotinamide adenine dinucleotide phosphate - reduced <=> (R)-3-Hydroxydodecanoyl-[acyl-carrier protein] + Nicotinamide adenine dinucleotide phosphate  (cytosol)
   Genes: SPAR82_RS05220

79. 3-hydroxyacyl-[acyl-carrier-protein] dehydratase (n-C12:0), EC 4.2.1.59
   (R)-3-Hydroxydodecanoyl-[acyl-carrier protein] => Water + trans-Dodec-2-enoyl-[acyl-carrier protein]  (cytosol)

80. enoyl-[acyl-carrier-protein] reductase (NADH) (n-C12:0), EC 1.3.1.9
   proton + Nicotinamide adenine dinucleotide - reduced + trans-Dodec-2-enoyl-[acyl-carrier protein] => Dodecanoyl-ACP (n-C12:0ACP) + Nicotinamide adenine dinucleotide  (cytosol)

81. 3-oxoacyl-[acyl-carrier-protein] synthase (n-C14:0), EC 2.3.1.41
   Dodecanoyl-ACP (n-C12:0ACP) + proton + Malonyl-[acyl-carrier protein] => 3-Oxotetradecanoyl-[acyl-carrier protein] + acyl carrier protein + Carbon dioxide  (cytosol)
   Genes: SPAR82_RS05200 and SPAR82_RS05225

82. 3-oxoacyl-[acyl-carrier-protein] reductase (n-C14:0), EC 1.1.1.100
   3-Oxotetradecanoyl-[acyl-carrier protein] + proton + Nicotinamide adenine dinucleotide phosphate - reduced <=> (R)-3-Hydroxytetradecanoyl-[acyl-carrier protein] + Nicotinamide adenine dinucleotide phosphate  (cytosol)
   Genes: SPAR82_RS05220

83. 3-hydroxyacyl-[acyl-carrier-protein] dehydratase (n-C14:0), EC 4.2.1.59
   (R)-3-Hydroxytetradecanoyl-[acyl-carrier protein] => Water + trans-Tetradec-2-enoyl-[acyl-carrier protein]  (cytosol)

84. enoyl-[acyl-carrier-protein] reductase (NADH) (n-C14:0), EC 1.3.1.9
   proton + Nicotinamide adenine dinucleotide - reduced + trans-Tetradec-2-enoyl-[acyl-carrier protein] => Myristoyl-ACP (n-C14:0ACP) + Nicotinamide adenine dinucleotide  (cytosol)

85. 3-oxoacyl-[acyl-carrier-protein] synthase (n-C16:0), EC 2.3.1.41
   proton + Malonyl-[acyl-carrier protein] + Myristoyl-ACP (n-C14:0ACP) => 3-Oxohexadecanoyl-[acyl-carrier protein] + acyl carrier protein + Carbon dioxide  (cytosol)
   Genes: SPAR82_RS05225 and SPAR82_RS05200

86. 3-oxoacyl-[acyl-carrier-protein] reductase (n-C16:0), EC 1.1.1.100
   3-Oxohexadecanoyl-[acyl-carrier protein] + proton + Nicotinamide adenine dinucleotide phosphate - reduced <=> R-3-hydroxypalmitoyl-[acyl-carrier protein] + Nicotinamide adenine dinucleotide phosphate  (cytosol)
   Genes: SPAR82_RS05220

87. 3-hydroxyacyl-[acyl-carrier-protein] dehydratase (n-C16:0), EC 4.2.1.59
   R-3-hydroxypalmitoyl-[acyl-carrier protein] => Water + trans-Hexadec-2-enoyl-[acyl-carrier protein]  (cytosol)

88. enoyl-[acyl-carrier-protein] reductase (NADH) (n-C16:0), EC 1.3.1.9
   proton + Nicotinamide adenine dinucleotide - reduced + trans-Hexadec-2-enoyl-[acyl-carrier protein] => Nicotinamide adenine dinucleotide + Palmitoyl-ACP (n-C16:0ACP)  (cytosol)

89. 3-oxoacyl-[acyl-carrier-protein] synthase (n-C18:0), EC 2.3.1.41
   proton + Malonyl-[acyl-carrier protein] + Palmitoyl-ACP (n-C16:0ACP) => 3-Oxooctadecanoyl-[acyl-carrier protein] + acyl carrier protein + Carbon dioxide  (cytosol)
   Genes: SPAR82_RS05200 and SPAR82_RS05225

90. 3-oxoacyl-[acyl-carrier-protein] reductase (n-C18:0), EC 1.1.1.100
   3-Oxooctadecanoyl-[acyl-carrier protein] + proton + Nicotinamide adenine dinucleotide phosphate - reduced <=> (R)-3-Hydroxyoctadecanoyl-[acyl-carrier protein] + Nicotinamide adenine dinucleotide phosphate  (cytosol)
   Genes: SPAR82_RS05220

91. 3-hydroxyacyl-[acyl-carrier-protein] dehydratase (n-C18:0), EC 4.2.1.59
   (R)-3-Hydroxyoctadecanoyl-[acyl-carrier protein] => Water + trans-octadec-2-enoyl-[acyl-carrier protein]  (cytosol)

92. enoyl-[acyl-carrier-protein] reductase (NADH) (n-C18:0), EC 1.3.1.9
   proton + Nicotinamide adenine dinucleotide - reduced + trans-octadec-2-enoyl-[acyl-carrier protein] => Nicotinamide adenine dinucleotide + Octadecanoyl-ACP (n-C18:0ACP)  (cytosol)

Subsystem: Fatty acid synthesis